Peptidoglycan biosynthesis in Mycobacterium intracellulare ATCC 13950
Subsystem of 487521.10 (emmamglass/ProbioticsAndWomensHealth), a genome-scale metabolic model of Mycobacterium intracellulare ATCC 13950. It holds 8 reactions and 13 genes.
The model file names no subsystems; reactions are grouped by the subsystem or pathway that their identifiers have in BiGG, VMH, KEGG or MetaCyc, so a group may be only a fragment of its pathway.
The model names genes by KEGG entries, such as mia:OCU_26690. These are probably homologs, not this organism's own genes.

1. Undecaprenyl-diphosphate phosphohydrolase (rxn03901_c), EC 3.6.1.27
   Bactoprenyl diphosphate + H2O => Phosphate + 2 H+ + Undecaprenylphosphate  (cytosol)
   Genes: mia:OCU_26690 or pjd:Pjdr2_1285 or cmb:CSW64_04910 or psed:DM292_00360 or mlo:mlr4571

2. Udpmurac(Oyl-L-Ala-D-Gamma-Glu-L-Lys-D-Ala-D-Ala):Undecaprenyl-Phosphate Phospho-N-Acetylmuramoyl-Pentapeptide-Transferase (rxn03903_c), EC 2.7.8.13
   Undecaprenylphosphate + UDPMurAc(oyl-L-Ala-D-gamma-Glu-L-Lys-D-Ala-D-Ala) <=> UMP + MurAc(oyl-L-Ala-D-gamma-Glu-L-Lys-D-Ala-D-Ala)-diphospho- undecaprenol  (cytosol)
   Genes: mia:OCU_23010

3. Udp-N-Acetylmuramoyl-L-Alanyl-Gamma-D-Glutamyl-Meso-2,6-Diaminopimeloyl-D-Alanyl-D-Alanine:Undecaprenyl-Phosphate Phospho-N-Acetylmuramoyl-Pentapeptide-Transferase (rxn03904_c), EC 2.7.8.13
   UDP-N-acetylmuramoyl-L-alanyl-D-glutamyl-6-carboxy-L-lysyl-D-alanyl- D-alanine + Undecaprenylphosphate <=> UMP + Undecaprenyl-diphospho-N-acetylmuramoyl-L-alanyl-D-glutamyl-meso-2-6-diaminopimeloyl-D-alanyl-D-alanine  (cytosol)
   Genes: mia:OCU_23010

4. Udp-N-Acetyl-D-Glucosamine:Undecaprenyl-Diphospho-N-Acetylmuramoyl-L-Alanyl-Gamma-D-Glutamyl-Meso-2,6-Diaminopimeloyl-D-Alanyl-D-Alanine 4-Beta-N-Acetylglucosaminlytransferase (rxn03408_c), EC 2.4.1.227
   Undecaprenyl-diphospho-N-acetylmuramoyl-L-alanyl-D-glutamyl-meso-2-6-diaminopimeloyl-D-alanyl-D-alanine + UDP-N-acetylglucosamine <=> Undecaprenyl-diphospho-N-acetylmuramoyl--N-acetylglucosamine-L-ala-D-glu-meso-2-6-diaminopimeloyl-D-ala-D-ala + UDP  (cytosol)
   Genes: nbr:O3I_015520 or mmm:W7S_10860 or lxy:O159_16300

5. Udp-N-Acetyl-D-Glucosamine:N-Acetyl-Alpha-D-Muramyl(Oyl-L-Ala-Gamma-D-Glu-L-Lys-D-Ala-D-Ala)-Diphosphoundecaprenol 4-Beta-N-Acetylglucosaminlytransferase (rxn03933_c), EC 2.4.1.227
   MurAc(oyl-L-Ala-D-gamma-Glu-L-Lys-D-Ala-D-Ala)-diphospho- undecaprenol + UDP-N-acetylglucosamine <=> Undecaprenyl-diphospho-N-acetylmuramoyl-(N-acetylglucosamine)-L-alanyl-gamma-D-glutamyl-L-lysyl-D-alanyl-D-alanine + UDP  (cytosol)
   Genes: nbr:O3I_015520 or mmm:W7S_10860 or lxy:O159_16300

6. Udp-N-Acetylmuramoyl-L-Alanyl-D-Glutamyl-L-Lysine:Alanyl-D-Alanine Ligase (Adp-Forming) (rxn03140_c), EC 6.3.2.10
   UDP-N-acetylmuramoyl-L-alanyl-D-glutamyl-L-lysine + ATP + Ala-Ala <=> UDP-N-acetylmuramoyl-L-alanyl-D-glutamyl-L-lysyl-D-alanyl-D-alanine + ADP + Phosphate + H+  (cytosol)
   Genes: hmo:HM1_1592 or halk:CUU95_12670 or net:Neut_0908 or mia:OCU_23000

7. UDP-N-acetylmuramoyl-L-alanyl-D-glutamate:L-lysine ligase (rxn02010_c), EC 6.3.2.7
   ATP + L-Lysine + UDP-N-acetylmuramoyl-L-alanyl-D-glutamate => UDP-N-acetylmuramoyl-L-alanyl-gamma-D-glutamyl-L-lysine + ADP + Phosphate + H+  (cytosol)

8. UDP-N-acetylmuramoyl-L-alanyl-D-glutamyl-L-lysine:alanyl-D-alanine (rxn03141_c), EC 6.3.2.10
   ATP + Ala-Ala + UDP-N-acetylmuramoyl-L-alanyl-gamma-D-glutamyl-L-lysine => UDPMurAc(oyl-L-Ala-D-gamma-Glu-L-Lys-D-Ala-D-Ala) + ADP + Phosphate + H+  (cytosol)

Genes: nbr:O3I_015520, mmm:W7S_10860, lxy:O159_16300, mia:OCU_23010, mia:OCU_26690, pjd:Pjdr2_1285, cmb:CSW64_04910, psed:DM292_00360, mlo:mlr4571, hmo:HM1_1592, halk:CUU95_12670, net:Neut_0908, mia:OCU_23000